AGORA2 Escherichia coli CFT073: Purine catabolism
Organism: Escherichia coli CFT073
17 reactions and 29 genes.

1. 5aizc decarboxylase (5AIZCDC), EC 4.1.1.21
   5-amino-1-(5-phospho-D-ribosyl)imidazole-4-carboxylate + H+ -> 5-amino-1-(5-phospho-D-ribosyl)imidazole + CO2  (cytosol)
   Genes: (C_RS02940 and C_RS02945) or C_RS02940 or C_RS02945

2. 5-Hydroxyisourate amidohydrolase (5HISAH)
   5-Hydroxyisourate + H2O <-> 5-Hydroxy-2-oxo-4-ureido-2,5-dihydro-1H-imidazole-5-carboxylate + H+  (cytosol)
   Genes: WP_000126520.1 or C_RS06240

3. Adenosine Deaminase (ADA), EC 3.5.4.4
   Adenosine + H2O + H+ -> Inosine + Ammonium  (cytosol)
   Genes: WP_000567511.1 or C_RS09505

4. Purine-Nucleoside Phosphorylase (Inosine) (PUNP5), EC 2.4.2.1, 2.4.2.15
   Inosine + phosphate <-> Hypoxanthine + alpha-D-Ribose 1-phosphate  (cytosol)
   Genes: C_RS25835 or C_RS13970 or (WP_000224879.1 or WP_000283878.1)

5. Purine-Nucleoside Phosphorylase (Deoxyinosine) (PUNP6), EC 2.4.2.1, 2.4.2.4
   Deoxyinosine + phosphate <-> 2-Deoxy-D-ribose 1-phosphate + Hypoxanthine  (cytosol)
   Genes: C_RS25835 or C_RS13970 or (WP_000283878.1 or WP_000224879.1)

6. Purine-Nucleoside Phosphorylase (Deoxyadenosine) (PUNP2), EC 2.4.2.1
   2-deoxyadenosine + phosphate <-> 2-Deoxy-D-ribose 1-phosphate + Adenine  (cytosol)
   Genes: C_RS25835 or C_RS13970 or (WP_000224879.1 or WP_000283878.1)

7. Purine-Nucleoside Phosphorylase (Deoxyguanosine) (PUNP4), EC 2.4.2.1, 2.4.2.4
   Deoxyguanosine + phosphate <-> 2-Deoxy-D-ribose 1-phosphate + Guanine  (cytosol)
   Genes: C_RS25835 or C_RS13970 or (WP_000283878.1 or WP_000224879.1)

8. Guanine Deaminase (GUAD), EC 3.5.4.3
   Guanine + H2O + H+ -> Ammonium + Xanthine  (cytosol)
   Genes: (WP_000012245.1 or C_RS16440) or (C_RS09505 or WP_000567511.1)

9. Xanthine phosphoribosyltransferase, reversible (XPPTr), EC 2.4.2.22, 2.4.2.8
   Diphosphate + Xanthosine 5-phosphate <-> 5-Phospho-alpha-D-ribose 1-diphosphate + Xanthine  (cytosol)
   Genes: C_RS00725 or C_RS01765 or WP_001291991.1

10. Xanthine:NAD+ Oxidoreductase (r0502), EC 1.17.1.4
   H2O + NAD+ + Xanthine -> H+ + NADH + Urate  (cytosol)
   Genes: C_RS16355 and C_RS16365 and C_RS16360

11. Purine-Nucleoside Phosphorylase (Guanosine) (PUNP3), EC 2.4.2.1, 2.4.2.15
   Guanosine + phosphate <-> Guanine + alpha-D-Ribose 1-phosphate  (cytosol)
   Genes: C_RS25835 or C_RS13970 or (WP_000224879.1 or WP_000283878.1)

12. Purine nucleoside:orthophosphate ribosyltransferase (PNSDOPRT)
   Nebularine + phosphate <-> Purine + alpha-D-Ribose 1-phosphate  (cytosol)
   Genes: WP_000224879.1 or WP_000283878.1

13. adenosine hydrolase (ADNUC), EC 3.2.2.8
   Adenosine + H2O -> Adenine + D-ribose  (cytosol)
   Genes: C_RS12790 or C_RS00155 or C_RS00160

14. allantoinase (ALLTN), EC 3.5.2.5
   Allantoin + H2O -> allantoate + H+  (cytosol)
   Genes: C_RS02890

15. 5-Nucleotidase (IMP) (NTD11), EC 3.1.3.5, 3.1.3.99
   H2O + IMP -> Inosine + phosphate  (cytosol)
   Genes: C_RS23140 or C_RS23150 or C_RS23135 or C_RS02760

16. ureidoglycolate dehydrogenase (URDGLYCD), EC 1.1.1.154
   NAD+ + (-)-Ureidoglycolate -> H+ + NADH + Oxalureate  (cytosol)
   Genes: (WP_000214542.1 or C_RS02915 or WP_000703882.1) or (C_RS02915 or WP_000703882.1 or WP_000214542.1)

17. (S)-urdglyc[c]:nad[c]P+ oxidoreductase (URDGLYCR), EC 1.1.1.154
   NADP+ + (-)-Ureidoglycolate <-> H+ + NADPH + Oxalureate  (cytosol)
   Genes: (C_RS02915 or WP_000703882.1 or WP_000214542.1) or (WP_000214542.1 or C_RS02915 or WP_000703882.1)